melatonin degradation I in an organism or community that the file does not name
Subsystem of B_wexlerae (DriesClose/Validation-PaRMMoSaHN), a genome-scale metabolic model of an organism or community that the file does not name. It holds 21 reactions and 1 gene.

reaction | equation | compartment | EC | gene rule | PMID
rxn01697_c0: UDPglucuronate beta-D-glucuronosyltransferase(acceptor-unspecific) | UDPglucuronate + Estrone <=> UDP + Estrone glucuronide | cytosol | 2.4.1.17 | KMAKEL_19580 | -
rxn01721_c0: UDPglucuronate beta-D-glucuronosyltransferase(acceptor-unspecific) | 2 H+ + 2 UDPglucuronate + Bilirubin => 2 UDP + Bilirubin-bisglucuronoside | cytosol | 2.4.1.17 | KMAKEL_19580 | -
rxn01795_c0: UDPglucuronate beta-D-glucuronosyltransferase(acceptor-unspecific) | UDPglucuronate + Androsterone <=> UDP + Androsterone glucuronide | cytosol | 2.4.1.17 | KMAKEL_19580 | -
rxn01812_c0: 17beta-hydroxysteroid UDP-glucuronosyltransferase | Testosterone + UDPglucuronate <=> UDP + Testosterone glucuronide | cytosol | 2.4.1.17 | KMAKEL_19580 | -
rxn02078_c0: rxn02078 | H+ + Tretin M + UDPglucuronate => UDP + Retinoyl glucuronide | cytosol | 2.4.1.17 | KMAKEL_19580 | -
rxn02217_c0: UDPglucuronate beta-D-glucuronosyltransferase(acceptor-unspecific) | UDPglucuronate + Estradiol <=> UDP + Estradiol-17beta 3-glucuronide | cytosol | 2.4.1.17 | KMAKEL_19580 | -
rxn03024_c0: UDPglucuronate beta-D-glucuronosyltransferase(acceptor-unspecific) | UDPglucuronate + Etiocholan-3alpha-ol-17-one <=> UDP + Etiocholan-3alpha-ol-17-one 3-glucuronide | cytosol | 2.4.1.17 | KMAKEL_19580 | -
rxn03025_c0: UDPglucuronate beta-D-glucuronosyltransferase(acceptor-unspecific) | UDPglucuronate + 2-Methoxyestrone <=> UDP + 2-Methoxyestrone 3-glucuronide | cytosol | 2.4.1.17 | KMAKEL_19580 | -
rxn03026_c0: UDPglucuronate beta-D-glucuronosyltransferase(acceptor-unspecific) | UDPglucuronate + 2-Methoxyestradiol-17beta <=> UDP + 2-Methoxy-estradiol-17beta 3-glucuronide | cytosol | 2.4.1.17 | KMAKEL_19580 | -
rxn03202_c0: UDPglucuronate beta-D-glucuronosyltransferase(acceptor-unspecific) | UDPglucuronate + Estriol <=> UDP + 16-Glucuronide-estriol | cytosol | 2.4.1.17 | KMAKEL_19580 | -
rxn04909_c0: UDP-glucuronate beta-D-glucuronosyltransferase | UDPglucuronate + Trichloroethanol <=> UDP + Urochloralic acid | cytosol | 2.4.1.17 | KMAKEL_19580 | -
rxn05946_c0: 3'-Phosphoadenylylsulfate:phenol sulfotransferase | 3-phosphoadenylylsulfate + Phenol => H+ + Adenosine 3-5-bisphosphate + Arylsulfate | cytosol | 2.8.2.1 | - | -
rxn11787_c0: rxn11787 | UDPglucuronate + SN-38 <=> UDP + SN-38G | cytosol | 2.4.1.17 | KMAKEL_19580 | -
rxn11789_c0: rxn11789 | UDPglucuronate + Codeine <=> UDP + Codeine-6-glucuronide | cytosol | 2.4.1.17 | KMAKEL_19580 | -
rxn11790_c0: rxn11790 | UDPglucuronate + Morphine <=> UDP + Morphine-3-glucuronide | cytosol | 2.4.1.17 | KMAKEL_19580 | -
rxn11791_c0: rxn11791 | UDPglucuronate + Morphine <=> UDP + Morphine-6-glucuronide | cytosol | 2.4.1.17 | KMAKEL_19580 | -
rxn14014_c0: UDPglucuronate beta-D-glucuronosyltransferase (acceptor-unspecific) | UDPglucuronate + ROH <=> UDP + Glucuronide | cytosol | 2.4.1.17 | KMAKEL_19580 | -
rxn14144_c0: UDP-glucuronate glucuronohydrolase | H2O + UDPglucuronate => UDP + Glucuronate | cytosol | 2.4.1.17 | KMAKEL_19580 | -
rxn15770_c0: UDP-glucuronate glucuronohydrolase | H2O + UDPglucuronate => UDP + beta-D-Glucuronic acid | cytosol | 2.4.1.17 | KMAKEL_19580 | -
rxn16263_c0: R09426 | UDPglucuronate + 4-(Methylnitrosamino)-1-(3-pyridyl)-1-butanol <=> UDP + 4-(Methylnitrosamino)-1-(3-pyridyl)-1-butanol glucuronide | cytosol | 2.4.1.17 | KMAKEL_19580 | -
rxn16264_c0: R09427 | H+ + UDPglucuronate + 4-(Methylnitrosamino)-1-(3-pyridyl)-1-butanol <=> UDP + NNAL-N-glucuronide | cytosol | 2.4.1.17 | KMAKEL_19580 | -